Ruminiclostridium_2 (cgj-tang/MAMBO_MCMC_run): Pyruvate metabolism
Organism: an organism or community that the file does not name
5 reactions and 7 genes.
The model file names no subsystems; reactions are grouped by the subsystem or pathway that their identifiers have in BiGG, VMH, KEGG or MetaCyc, so a group may be only a fragment of its pathway.

1. Acetyl-CoA:formate C-acetyltransferase (rxn00157_c0), EC 2.3.1.54
   Acetyl-CoA + Formate <=> CoA + Pyruvate  (cytosol_0)
   Genes: ((kb|g.1249.peg.1474) or (kb|g.1249.peg.1442)) or (kb|g.1249.peg.1199)

2. (S)-Malate:NADP+ oxidoreductase(oxaloacetate-decarboxylating) (rxn00161_c0), EC 1.1.1.40
   NADP + L-Malate <=> NADPH + CO2 + Pyruvate  (cytosol_0)
   Genes: kb|g.1249.peg.686

3. (S)-Lactate:ferricytochrome-c 2-oxidoreductase (rxn00145_c0), EC 1.1.2.3
   2 Cytochrome c3+ + L-Lactate <=> Pyruvate + 2 H+ + 2 Cytochrome c2+  (cytosol_0)
   Genes: (kb|g.1249.peg.1138) or (kb|g.1249.peg.786)

4. S-(2-Hydroxyacyl)glutathione hydrolase (rxn01274_c0), EC 3.1.2.6
   H2O + (R)-S-Lactoylglutathione => GSH + H+ + D-Lactate  (cytosol_0)
   Genes: kb|g.1249.peg.1386

5. Orthophosphate:oxaloacetate carboxyl-lyase (phosphorylating) (rxn00251_c0), EC 4.1.1.31
   Phosphate + Oxaloacetate + 2 H+ => H2O + CO2 + Phosphoenolpyruvate  (cytosol_0)
   Genes: unknown gene